Gut microbiome atlas model msp_0334: genome-scale metabolic model of Erysipelotrichaceae bacterium 5 2 54FAA / [Eubacterium] sp. 3 1 31 (metagenomic species pangenome msp_0334)
An automatically built model of a metagenomic species pangenome from the Human Gut Microbiome Atlas. It has no gene rules.

The model has 1593 reactions, 1585 metabolites and 0 genes. Metabolites by compartment: cytosol 1439, boundary 145, extracellularC 1.
The model file names no subsystems; reactions are grouped by the subsystem or pathway that their identifiers have in BiGG, VMH, KEGG or MetaCyc, so a group may be only a fragment of its pathway.

Subsystems (reactions, genes):
- Reactions with no subsystem: 468, 0
- Transport: 156, 0
- Exchange and demand reactions: 137, 0
- Purine metabolism: 73, 0
- Pyrimidine metabolism: 49, 0
- Fatty acid biosynthesis: 37, 0
- Cysteine and methionine metabolism: 26, 0
- Arginine and proline metabolism: 23, 0
- Glycolysis / Gluconeogenesis: 21, 0
- Glycine, serine and threonine metabolism: 21, 0
- Galactose metabolism: 20, 0
- Amino sugar and nucleotide sugar metabolism: 19, 0
- Porphyrin and chlorophyll metabolism: 19, 0
- Metabolism of xenobiotics by cytochrome P450: 19, 0
- Starch and sucrose metabolism: 18, 0
- Aminoacyl-tRNA biosynthesis: 17, 0
- Terpenoid backbone biosynthesis: 16, 0
- Alanine, aspartate and glutamate metabolism: 15, 0
- Lysine biosynthesis: 15, 0
- Pentose phosphate pathway: 15, 0
- One carbon pool by folate: 14, 0
- Nicotinate and nicotinamide metabolism: 13, 0
- Phenylalanine, tyrosine and tryptophan biosynthesis: 13, 0
- Drug metabolism - other enzymes: 13, 0
- Pantothenate and CoA biosynthesis: 12, 0
- Glycerophospholipid metabolism: 12, 0
- Valine, leucine and isoleucine biosynthesis: 12, 0
- Pyruvate metabolism: 11, 0
- Fructose and mannose metabolism: 11, 0
- Fatty Acid Degradation: 10, 0
- Pentose and glucuronate interconversions: 10, 0
- Glycerolipid metabolism: 10, 0
- Histidine metabolism: 10, 0
- Thiamine metabolism: 9, 0
- Butanoate metabolism: 9, 0
- Peptidoglycan biosynthesis: 9, 0
- Riboflavin metabolism: 7, 0
- Glutathione metabolism: 7, 0
- Citrate cycle (TCA cycle): 7, 0
- Glyoxylate and dicarboxylate metabolism: 7, 0
- Propanoate metabolism: 7, 0
- Tryptophan metabolism: 7, 0
- Cyanoamino acid metabolism: 7, 0
- Phenylalanine metabolism: 6, 0
- Valine, leucine and isoleucine degradation: 6, 0
- Sphingolipid metabolism: 6, 0
- Chloroalkane and chloroalkene degradation: 6, 0
- Nitrogen metabolism: 5, 0
- Streptomycin biosynthesis: 5, 0
- Ubiquinone and other terpenoid-quinone biosynthesis: 5, 0
- Folate biosynthesis: 5, 0
- Selenocompound metabolism: 5, 0
- Chlorocyclohexane and chlorobenzene degradation: 5, 0
- Taurine and hypotaurine metabolism: 4, 0
- Sulfur metabolism: 4, 0
- Phosphonate and phosphinate metabolism: 4, 0
- Methane metabolism: 4, 0
- Dioxin degradation: 4, 0
- Polyketide sugar unit biosynthesis: 4, 0
- Ascorbate and aldarate metabolism: 4, 0
- Aminobenzoate degradation: 4, 0
- Steroid hormone biosynthesis: 4, 0
- Vitamin B6 metabolism: 3, 0
- D-Glutamine and D-glutamate metabolism: 3, 0
- D-Alanine metabolism: 3, 0
- Synthesis and degradation of ketone bodies: 3, 0
- Styrene degradation: 3, 0
- alpha-Linolenic acid metabolism: 3, 0
- Nitrotoluene degradation: 3, 0
- beta-Alanine metabolism: 2, 0
- Carbon fixation in photosynthetic organisms: 2, 0
- Biotin metabolism: 2, 0
- L-idonate degradation: 2, 0
- Benzoate degradation: 2, 0
- Lysine degradation: 2, 0
- enterobacterial common antigen biosynthesis: 2, 0
- Phenylpropanoid biosynthesis: 2, 0
- Butirosin and neomycin biosynthesis: 2, 0
- Flavone and flavonol biosynthesis: 2, 0
- adenosylcobalamin biosynthesis II (aerobic): 2, 0
- Drug metabolism - cytochrome P450: 2, 0
- (aminomethyl)phosphonate degradation: 1, 0
- pyruvate fermentation to acetate and lactate I: 1, 0
- superoxide radicals degradation: 1, 0
- glucose and glucose-1-phosphate degradation: 1, 0
- Carbon fixation pathways in prokaryotes: 1, 0
- S-methyl-5-thio-alpha-D-ribose 1-phosphate degradation II: 1, 0
- pentose phosphate pathway (oxidative branch) I: 1, 0
- glycerol degradation V: 1, 0
- choline-O-sulfate degradation: 1, 0
- Fatty acid elongation: 1, 0
- sedoheptulose bisphosphate bypass: 1, 0
- L-lysine biosynthesis I: 1, 0
- Tyrosine metabolism: 1, 0
- glycocholate metabolism (bacteria): 1, 0
- phenylmercury acetate degradation: 1, 0
- L-asparagine degradation III (mammalian): 1, 0
- superpathway of seleno-compound metabolism: 1, 0
- Caprolactam degradation: 1, 0
- arachidonate metabolites biosynthesis: 1, 0
- D-Arginine and D-ornithine metabolism: 1, 0
- acetyl-CoA fermentation to butanoate II: 1, 0
- Lipopolysaccharide biosynthesis: 1, 0
- Limonene and pinene degradation: 1, 0
- Isoflavonoid biosynthesis: 1, 0
- Biosynthesis of ansamycins: 1, 0
- colanic acid building blocks biosynthesis: 1, 0
- glycine betaine biosynthesis IV (from glycine): 1, 0
- long-chain fatty acid activation: 1, 0
- N-Glycan biosynthesis: 1, 0
- S-adenosyl-L-methionine cycle I: 1, 0
- Ether lipid metabolism: 1, 0
- Glycosphingolipid biosynthesis - ganglio series: 1, 0
- Penicillin and cephalosporin biosynthesis: 1, 0
- UREA CYCLE: 1, 0
- vancomycin resistance I: 1, 0
- Biosynthesis of unsaturated fatty acids: 1, 0
- Lipoic acid metabolism: 1, 0
- superpathway of cytosolic glycolysis (plants), pyruvate dehydrogenase and TCA cycle: 1, 0
- superpathway of fatty acid biosynthesis II (plant): 1, 0
- superpathway of branched chain amino acid biosynthesis: 1, 0
- spermine and spermidine degradation I: 1, 0
- superpathway of phospholipid biosynthesis I (bacteria): 1, 0
- Arachidonic acid metabolism: 1, 0
- Retinol metabolism: 1, 0
- Fluorobenzoate degradation: 1, 0
- ATP biosynthesis: 1, 0
- L-leucine degradation I: 1, 0

Biomass reaction Biomass_Bacteria: 54.613 H2O + 59.98 ATP + 0.001787 NAD + 4.5e-05 NADH + 0.000335 NADPH + 0.000112 NADP + 0.000168 CoA + 0.01128 NH3 + 0.000223 FAD + 0.000223 Pyridoxal phosphate + 0.000223 S-Adenosyl-L-methionine + 0.000279 Acetyl-CoA + 0.2557 L-Glutamate + 0.000223 Heme + 0.003008 Mn2+ + 0.5953 Glycine + 0.003008 Zn2+ + 0.4991 L-Alanine + 0.2091 GTP + 0.3334 L-Lysine + 0.2342 L-Aspartate + 0.000223 GSH + 0.00376 Sulfate + 0.2874 L-Arginine + 0.1298 CTP + 0.2557 L-Glutamine + 0.2097 L-Serine + 0.000223 TPP + 0.003008 Cu2+ + 0.1493 L-Methionine + 0.1401 UTP + 0.004512 Ca2+ + 0.05523 L-Tryptophan + 0.18 L-Phenylalanine + 0.134 L-Tyrosine + 3.1e-05 Malonyl-CoA + 9.8e-05 Succinyl-CoA + 0.08899 L-Cysteine + 0.000223 Tetrahydrofolate + 0.004512 Cl- + 0.4378 L-Leucine + 0.02481 dATP + 0.03327 Putrescine + 0.0921 L-Histidine + 0.000223 5-10-Methylenetetrahydrofolate + 0.2148 L-Proline + 0.2342 L-Asparagine + 0.003008 Co2+ + 0.4119 L-Valine + 0.2465 L-Threonine + 0.000223 10-Formyltetrahydrofolate + 0.000223 Chorismate + 0.000223 Riboflavin + 0.02561 dGTP + 0.007519 Mg + 0.006744 Spermidine + 0.2823 L-Isoleucine + 0.000223 5-Methyltetrahydrofolate + 0.02561 dCTP + 0.02481 TTP + 0.000223 Siroheme + 5.5e-05 Bactoprenyl diphosphate + 0.006767 Fe2+ + 0.006767 fe3 + 0.001345 two linked disacharide tripeptide murein units (uncrosslinked, middle of chain) + 0.000605 two disacharide linked murein units, tripeptide crosslinked tetrapeptide (A2pm->D-ala) (middle of chain) + 0.005381 two linked disacharide tetrapeptide murein units (uncrosslinked, middle of chain) + 0.005448 two disacharide linked murein units, tetrapeptide corsslinked tetrapeptide (A2pm->D-ala) (middle of chain) + 0.000673 three disacharide linked murein units (tetrapeptide crosslinked tetrapeptide (A2pm->D-ala) & tetrapeptide corsslinked tetrapeptide (A2pm->D-ala)) (middle of chain) => 59.81 ADP + 58.8062 Phosphate + 0.7498 PPi + 59.81 H+ + Biomass